Fatty Acid Oxidation (SMP0374217)

Organism: Escherichia coli HS
Category: Metabolite Pathway / Metabolic
Propagated by homology from SMP0000781

Summary:
Fatty acid oxidation is also known as beta-oxidation. The fatty acid oxidation pathway converts fatty acids into acetyl-CoA under both anaerobic and aerobic conditions. Enzymes in this pathway can process short and long chain fatty acids, both starting the conversion of acyl-CoA to enoyl-CoA. The pathway continues in a cycle, each turn removing two carbon atoms from the input acyl-CoA to produce acetyl-CoA and NADH. Fatty acids are an important source of energy because they can be reduced due to their anhydrous properties. In addition, fatty acid oxidation yields more energy when compared to carbohydrates.

References:
PMID 9748275, PMID 9097039, PMID 9278503, PMID 9205837, PMID 16738553, PMID 2191949, PMID 2204034, PMID 1699931, PMID 1460045, PMID 8107670, PMID 9097040, PMID 19165319